Cardiolipin Biosynthesis CL(i-12:0/a-15:0/i-16:0/i-16:0)[rac] (SMP0362995)

Organism: Homo sapiens
Category: Metabolite Pathway / Metabolic

Summary:
Cardiolipin (CL) is an important component of the inner mitochondrial membrane where it constitutes about 20% of the total lipid composition. It is essential for the optimal function of numerous enzymes that are involved in mitochondrial energy metabolism (Wikipedia). Cardiolipin biosynthesis occurs mainly in the mitochondria, but there also exists an alternative synthesis route for CDP-diacylglycerol that takes place in the endoplasmic reticulum. This second route may supplement this pathway. All membrane-localized enzymes are coloured dark green in the image. First, dihydroxyacetone phosphate (or glycerone phosphate) from glycolysis is used by the cytosolic enzyme glycerol-3-phosphate dehydrogenase [NAD(+)] to synthesize sn-glycerol 3-phosphate. Second, the mitochondrial outer membrane enzyme glycerol-3-phosphate acyltransferase esterifies an acyl-group to the sn-1 position of sn-glycerol 3-phosphate to form 1-acyl-sn-glycerol 3-phosphate (lysophosphatidic acid or LPA). Third, the enzyme 1-acyl-sn-glycerol-3-phosphate acyltransferase converts LPA into phosphatidic acid (PA or 1,2-diacyl-sn-glycerol 3-phosphate) by esterifying an acyl-group to the sn-2 position of the glycerol backbone. PA is then transferred to the inner mitochondrial membrane to continue cardiolipin synthesis. Fourth, magnesium-dependent phosphatidate cytidylyltransferase catalyzes the conversion of PA into CDP-diacylglycerol. Fifth, CDP-diacylglycerol--glycerol-3-phosphate 3-phosphatidyltransferase synthesizes phosphatidylglycerophosphate (PGP). Sixth, phosphatidylglycerophosphatase and protein-tyrosine phosphatase dephosphorylates PGP to form phosphatidylglycerol (PG). Last, cardiolipin synthase catalyzes the synthesis of cardiolipin by transferring a phosphatidyl group from a second CDP-diacylglycerol to PG. It requires a divalent metal cation cofactor.

Proteins:
Glycerol-3-phosphate dehydrogenase [NAD(+)], cytoplasmic (GPD1, P21695); 1-Acyl-sn-glycerol-3-phosphate acyltransferase epsilon (AGPAT5, Q9NUQ2); Phosphatidate cytidylyltransferase 2 (CDS2, O95674); CDP-diacylglycerol--glycerol-3-phosphate 3-phosphatidyltransferase, mitochondrial (PGS1, Q32NB8); Phosphatidylglycerophosphatase and protein-tyrosine phosphatase 1 (PTPMT1, Q8WUK0); Cardiolipin synthase (CRLS1, Q9UJA2); Glycerol-3-phosphate acyltransferase

Genes in the diagram:
GPAM

Metabolites:
Anteisopentadecanoyl-CoA; CDP-DG(i-12:0/a-15:0); CDP-DG(i-16:0/i-16:0); Coenzyme A; Cytidine monophosphate; Cytidine triphosphate; Dihydroxyacetone phosphate; Glycerol 3-phosphate; Hydrogen Ion; Isododecanoyl-CoA; LysoPA(i-12:0/0:0); NAD; NADH; PA(i-12:0/a-15:0); PG(16:0/16:0); PGP(i-12:0/a-15:0); Phosphate; Pyrophosphate; Water

Reactions among these elements:
1. Dihydroxyacetone phosphate + NADH => Glycerol 3-phosphate + NAD; catalysed by Glycerol-3-phosphate dehydrogenase [NAD(+)], cytoplasmic (GPD1)
2. Isododecanoyl-CoA + Glycerol 3-phosphate => Coenzyme A + LysoPA(i-12:0/0:0); catalysed by Glycerol-3-phosphate acyltransferase (GPAM)
3. LysoPA(i-12:0/0:0) + Anteisopentadecanoyl-CoA => PA(i-12:0/a-15:0) + Coenzyme A; catalysed by 1-Acyl-sn-glycerol-3-phosphate acyltransferase epsilon (AGPAT5)
4. Cytidine triphosphate + PA(i-12:0/a-15:0) => Pyrophosphate + CDP-DG(i-12:0/a-15:0); catalysed by Phosphatidate cytidylyltransferase 2 (CDS2)
5. CDP-DG(i-12:0/a-15:0) + Glycerol 3-phosphate => PGP(i-12:0/a-15:0) + Cytidine monophosphate; catalysed by CDP-diacylglycerol--glycerol-3-phosphate 3-phosphatidyltransferase, mitochondrial (PGS1)

References:
PMID 16678169, PMID 21173190, PMID 22409430, PMID 16460752, PMID 24549054, PMID 7772607, PMID 14702039, PMID 17974005